Biosynthesis of nucleotide sugars - Microbacterium sp. Clip185
KEGG pathway mcli01250
Organism: Microbacterium sp. Clip185 (Prokaryotes > Bacteria > Actinomycetota > Microbacterium)
Projected from a reference pathway through KEGG orthologs, so not all of it need apply to this organism.
Only part of this genome's gene assignments is listed here.
Class: Pathway map

## UDP-MurNAc biosynthesis, Fru-6P => UDP-MurNAc (module M00995, complete in this genome)
1) D-Fructose 6-phosphate => D-Glucosamine 6-phosphate. L-Glutamine + D-Fructose 6-phosphate <=> L-Glutamate + D-Glucosamine 6-phosphate (R00768, EC 2.6.1.16). Catalysed by glutamine---fructose-6-phosphate transaminase (isomerizing): glmS (PQV94_03370).
2) D-Glucosamine 6-phosphate => alpha-D-Glucosamine 1-phosphate. Reaction R02060.
3) alpha-D-Glucosamine 1-phosphate => N-Acetyl-alpha-D-glucosamine 1-phosphate. Acetyl-CoA + alpha-D-Glucosamine 1-phosphate <=> CoA + N-Acetyl-alpha-D-glucosamine 1-phosphate (R05332, EC 2.3.1.157). Catalysed by bifunctional UDP-N-acetylglucosamine pyrophosphorylase / glucosamine-1-phosphate N-acetyltransferase: glmU (PQV94_10545).
4) N-Acetyl-alpha-D-glucosamine 1-phosphate => UDP-N-acetyl-alpha-D-glucosamine. UTP + N-Acetyl-alpha-D-glucosamine 1-phosphate <=> Diphosphate + UDP-N-acetyl-alpha-D-glucosamine (R00416, EC 2.7.7.23). Catalysed by bifunctional UDP-N-acetylglucosamine pyrophosphorylase / glucosamine-1-phosphate N-acetyltransferase: glmU.
5) UDP-N-acetyl-alpha-D-glucosamine => UDP-N-acetyl-3-(1-carboxyvinyl)-D-glucosamine. Phosphoenolpyruvate + UDP-N-acetyl-alpha-D-glucosamine <=> UDP-N-acetyl-3-(1-carboxyvinyl)-D-glucosamine + Orthophosphate (R00660, EC 2.5.1.7). Catalysed by UDP-N-acetylglucosamine 1-carboxyvinyltransferase: murA (PQV94_08850).
6) UDP-N-acetyl-3-(1-carboxyvinyl)-D-glucosamine => UDP-N-acetylmuramate. Reaction R03191 or R03192.

## UDP-Glc biosynthesis, Glc => UDP-Glc (module M00549, complete in this genome)
1) alpha-D-Glucose => alpha-D-Glucose 6-phosphate. Polyphosphate + alpha-D-Glucose <=> Polyphosphate + alpha-D-Glucose 6-phosphate (R02189, EC 2.7.1.63). Catalysed by polyphosphate glucokinase: PQV94_07085.
2) alpha-D-Glucose 6-phosphate => D-Glucose 1-phosphate. D-Glucose 1-phosphate <=> alpha-D-Glucose 6-phosphate (R00959, EC 5.4.2.2). Catalysed by phosphoglucomutase: pgm (PQV94_02415).
3) D-Glucose 1-phosphate => UDP-glucose. UTP + D-Glucose 1-phosphate <=> Diphosphate + UDP-glucose (R00289, EC 2.7.7.9). Catalysed by UTP--glucose-1-phosphate uridylyltransferase: galU (PQV94_02885), galU (PQV94_11025).

## Further reactions
- D-glycero-beta-D-manno-Heptose 7-phosphate => D-glycero-beta-D-manno-Heptose 1,7-bisphosphate. ATP + D-glycero-beta-D-manno-Heptose 7-phosphate <=> ADP + D-glycero-beta-D-manno-Heptose 1,7-bisphosphate (R05646, EC 2.7.1.167). Catalysed by D-beta-D-heptose 7-phosphate kinase / D-beta-D-heptose 1-phosphate adenosyltransferase: rfaE2 (PQV94_04165).
- D-glycero-beta-D-manno-Heptose 1-phosphate => ADP-D-glycero-beta-D-manno-heptose. ATP + D-glycero-beta-D-manno-Heptose 1-phosphate <=> Diphosphate + ADP-D-glycero-beta-D-manno-heptose (R05644, EC 2.7.7.70). Catalysed by D-beta-D-heptose 7-phosphate kinase / D-beta-D-heptose 1-phosphate adenosyltransferase: rfaE2.
- dTDP-glucose => dTDP-4-oxo-6-deoxy-D-glucose. dTDP-glucose <=> dTDP-4-oxo-6-deoxy-D-glucose + H2O (R06513, EC 4.2.1.46). Catalysed by dTDP-glucose 4,6-dehydratase: rfbB (PQV94_04245).
- alpha-D-Galactose => alpha-D-Galactose 1-phosphate. ATP + alpha-D-Galactose <=> ADP + alpha-D-Galactose 1-phosphate (R01092, EC 2.7.1.6). Catalysed by galactokinase: galK (PQV94_02335).
- D-Glucose 1-phosphate => ADP-glucose. ATP + D-Glucose 1-phosphate <=> Diphosphate + ADP-glucose (R00948, EC 2.7.7.27). Catalysed by glucose-1-phosphate adenylyltransferase: glgC (PQV94_07955).
- alpha-D-Glucose 6-phosphate <=> D-Fructose 6-phosphate (R13199, EC 5.3.1.9). Catalysed by glucose-6-phosphate isomerase: pgi (PQV94_10520).

## Modules complete in this genome
- UDP-Glc biosynthesis, Glc => UDP-Glc (M00549)
- UDP-Gal biosynthesis, Gal => UDP-Gal (M00554)
- dTDP-L-Rha biosynthesis, Glc-1P => dTDP-L-Rha (M00793)
- UDP-GlcNAc biosynthesis, prokaryotes, Fru-6P => UDP-GlcNAc (M00909)
- UDP-MurNAc biosynthesis, Fru-6P => UDP-MurNAc (M00995)
